One subsystem of AGORA2 Propionibacterium acnes KPA171202, a genome-scale metabolic model of Propionibacterium acnes KPA171202, version 2.01: 19 reactions and 18 genes.
Reactions are grouped by the subsystem they have in other AGORA2 strains.

1. 2-Oxogluterate synthase, EC 1.2.4.2, 1.8.1.4, 2.3.1.61
   CO2 + NADH + Succinyl-CoA => 2-Oxoglutarate + CoA + NAD+  (cytoplasm)
   Genes: 267747.1.peg.1243

2. alcohol dehydrogenase (glycerol), EC 1.1.1.1
   D-Glyceraldehyde + H+ + NADH <=> Glycerol + NAD+  (cytoplasm)
   Genes: g.580.peg.1484 or g.580.peg.1438 or g.580.peg.1534

3. Dihydroxyacetone phosphotransferase, EC 2.7.1.121
   glycerone + Phosphoenolpyruvate => Dihydroxyacetone phosphate + Pyruvate  (cytoplasm)
   Genes: g.580.peg.1490 or g.580.peg.1490 or g.580.peg.1202 or g.580.peg.1882

4. D-Lactate Dehydrogenase, EC 1.1.1.28
   D-lactate + NAD+ <=> H+ + NADH + Pyruvate  (cytoplasm)
   Genes: g.580.peg.1250 or g.580.peg.1250

5. pyruvate formate lyase, EC 2.3.1.54
   CoA + Pyruvate => Acetyl-CoA + Formate  (cytoplasm)

6. acetaldehyde dehydrogenase (acetylating), EC 1.2.1.10
   Acetaldehyde + CoA + NAD+ <=> Acetyl-CoA + H+ + NADH  (cytoplasm)

7. Acetyl-CoA:carbon-dioxide ligase (ADP-forming), EC 6.4.1.2
   Acetyl-CoA + Carboxybiotin-carboxyl-carrier protein => Holocarboxylase (biotin covalent bound to Lys residue of apoC) + Malonyl-CoA  (cytoplasm)
   Genes: g.580.peg.609 and g.580.peg.609

8. Pyruvate-flavodoxin oxidoreductase (EC 1.2.7.-), EC 1.2.7.1
   Acetyl-CoA + CO2 + Reduced ferredoxin <=> CoA + Oxidized ferredoxin + H+ + Pyruvate  (cytoplasm)
   Genes: g.580.peg.854

9. pyruvate oxidase, EC 1.2.2.2
   H2O + Pyruvate + Ubiquinone-8 => Acetate + CO2 + Ubiquinol-8  (cytoplasm)
   Genes: g.580.peg.638

10. acetate kinase, EC 2.7.2.1
   Acetate + ATP <=> Acetyl phosphate + ADP  (cytoplasm)

11. phosphotransacetylase, EC 2.3.1.8
   Acetyl-CoA + phosphate <=> Acetyl phosphate + CoA  (cytoplasm)

12. Pyrophosphate:acetate phosphotransferase
   Acetate + Diphosphate => Acetyl phosphate + phosphate  (cytoplasm)
   Genes: g.580.peg.1157

13. Hydroxyacylglutathione Hydrolase, EC 3.1.2.6
   H2O + (R)-S-lactoylglutathionate(1-) => Reduced glutathione + H+ + D-lactate  (cytoplasm)
   Genes: g.580.peg.524

14. D-Lactate dehydrogenase irreversible, EC 1.1.2.4, 1.1.2.5
   2 Ferricytochrome c + D-lactate => 2 Ferrocytochrome C + 2 H+ + Pyruvate  (cytoplasm)
   Genes: g.580.peg.1250

15. D-lactate dehydrogenase, EC 1.1.2.4
   D-lactate + Ubiquinone-8 => Pyruvate + Ubiquinol-8  (cytoplasm)
   Genes: g.580.peg.1250

16. S lactate acetaldehyde lyase formate forming
   L-lactate => Acetaldehyde + Formate  (cytoplasm)
   Genes: g.580.peg.1038 or g.580.peg.174

17. L-Lactate dehydrogenase, irreversible
   2 Ferricytochrome c + L-lactate => 2 Ferrocytochrome C + 2 H+ + Pyruvate  (cytoplasm)
   Genes: g.580.peg.2403 or g.580.peg.1935 or g.580.peg.67

18. L-Lactate dehydrogenase (ubiquinone), EC 1.1.2.3
   L-lactate + Ubiquinone-8 => Pyruvate + Ubiquinol-8  (cytoplasm)
   Genes: g.580.peg.2403 or g.580.peg.1935 or g.580.peg.67

19. L-Lactate dehydrogenase (menaquinone), EC 1.1.2.3
   L-lactate + Menaquinone 8 => Menaquinol 8 + Pyruvate  (cytoplasm)
   Genes: g.580.peg.67 or g.580.peg.1935 or g.580.peg.2403

Genes: g.580.peg.609, 267747.1.peg.1243, g.580.peg.1484, g.580.peg.1438, g.580.peg.1534, g.580.peg.1490, g.580.peg.1202, g.580.peg.1882, g.580.peg.1250, g.580.peg.524, g.580.peg.1038, g.580.peg.174, g.580.peg.2403, g.580.peg.1935, g.580.peg.67, g.580.peg.854, g.580.peg.638, g.580.peg.1157

Subsystem: Pyruvate metabolism